One subsystem of 671223.3 (emmamglass/ProbioticsAndWomensHealth), a genome-scale metabolic model of Cutibacterium modestum: 6 reactions and 2 genes.
The model file names no subsystems; reactions are grouped by the subsystem or pathway that their identifiers have in BiGG, VMH, KEGG or MetaCyc, so a group may be only a fragment of its pathway.
Gene identifiers with a prefix, such as sphb:EP837_02941, appear to be sequence matches in KEGG and can belong to other species.

reaction | equation | compartment | EC | gene rule | PMID
limonene,NADPH:oxygen oxidoreductase | O2 + (+)-Limonene + NADPH + H+ -> Limonene oxide + H2O + NADP | cytosol | 1.14.13.107 | sphb:EP837_02941 | -
(S)-limonene,NADH:oxygen oxidoreductase | Limonene + NADH + O2 + H+ -> (4S)-Limonene-1,2-epoxide + H2O + NAD | cytosol | 1.14.13.107 | sphb:EP837_02941 | -
Limonene 1,2-Monooxygenase | NADH + O2 + H+ + (+)-Limonene -> H2O + NAD + Limonene oxide | cytosol | 1.14.13.107 | sphb:EP837_02941 | -
(S)-limonene,NADPH:oxygen oxidoreductase | NADPH + O2 + H+ + Limonene -> H2O + NADP + (4S)-Limonene-1,2-epoxide | cytosol | 1.14.13.107 | sphb:EP837_02941 | -
cis-2-Methyl-5-isopropylhexa-2,5-dienoyl-CoA hydro-lyase | cis-2-Methyl-5-isopropylhexa-2,5-dienoyl-CoA + H2O <-> 3-Hydroxy-2,6-dimethyl-5-methylene-heptanoyl-CoA | cytosol | 4.2.1.17 | prl:BCB70_08910 | -
trans-2-Methyl-5-isopropylhexa-2,5-dienoyl-CoA hydro-lyase | trans-2-Methyl-5-isopropylhexa-2,5-dienoyl-CoA + H2O <-> 3-Hydroxy-2,6-dimethyl-5-methylene-heptanoyl-CoA | cytosol | 4.2.1.17 | prl:BCB70_08910 | -

Subsystem: Limonene and pinene degradation